bin12.mdl (vicru93/Community-scale-metabolic-modelling-in-AD): Methane metabolism
Organism: an organism or community that the file does not name
4 reactions and 12 genes.
The model file names no subsystems; reactions are grouped by the subsystem or pathway that their identifiers have in BiGG, VMH, KEGG or MetaCyc, so a group may be only a fragment of its pathway.

1. ATP:D-fructose-6-phosphate 1-phosphotransferase, EC 2.7.1.11
   ATP + D-fructose-6-phosphate → ADP + H+ + D-fructose-1,6-bisphosphate  (cytosol)
   Genes: g_CALWZE01_s_.CDS.1733_mRNA and g_CALWZE01_s_.CDS.1733 and g_CALWZE01_s_.CDS.2062_mRNA and g_CALWZE01_s_.CDS.2062

2. D-fructose-1,6-bisphosphate D-glyceraldehyde-3-phosphate-lyase (glycerone-phosphate-forming), EC 4.1.2.13
   D-fructose-1,6-bisphosphate ⇌ Glycerone-phosphate + Glyceraldehyde3-phosphate  (cytosol)
   Genes: (g_CALWZE01_s_.CDS.1489 and g_CALWZE01_s_.CDS.1001_mRNA and g_CALWZE01_s_.CDS.1001 and g_CALWZE01_s_.CDS.1489_mRNA) or (g_CALWZE01_s_.CDS.333 and g_CALWZE01_s_.CDS.1612)

3. carbon monoxide dehydrogenase/acetyl-CoA synthase (CODH/ACS), EC 1.2.7.4, 1.2.99.2, 2.3.1.169, 2.1.1.-, 2.3.1.-
   CoA + CO + 5-Methyl-H4MPT → Acetyl-CoA + H+ + H4MPT  (cytosol)
   Genes: g_CALWZE01_s_.CDS.1026_mRNA and g_CALWZE01_s_.CDS.1026

4. S-(hydroxymethyl)glutathione synthase, EC 4.4.1.22
   GSH + Formaldehyde ⇌ S-(Hydroxymethyl)glutathione  (cytosol)